Reactions with no subsystem in an organism or community that the file does not name (part 8 of 13)
Subsystem of diel_rice_poolman_model (LucianaMartins26/DielModels), a genome-scale metabolic model of an organism or community that the file does not name. It holds 3470 reactions.

1918. GUANINE-DEAMINASE-RXN (reac_508_Night)
   GUANINE Night + WATER Night ⇌ XANTHINE Night + AMMONIA Night  (defaultCompartment Night)

1919. L-ASPARTATE-OXIDASE-RXN (reac_581_Night)
   L-ASPARTATE Night + WATER Night + OXYGEN-MOLECULE Night ⇌ OXALACETIC_ACID Night + HYDROGEN-PEROXIDE Night + AMMONIA Night  (defaultCompartment Night)

1920. N-CARBAMOYLPUTRESCINE-AMIDASE-RXN (reac_638_Night)
   WATER Night + CPD-597 Night ⇌ PUTRESCINE Night + AMMONIA Night + CARBON-DIOXIDE Night  (defaultCompartment Night)

1921. NAD-SYNTH-NH3-RXN (reac_641_Night)
   ATP Night + DEAMIDO-NAD Night + AMMONIA Night ⇌ NAD Night + PPI Night + AMP Night  (defaultCompartment Night)

1922. ALLYSINE-DEHYDROG-RXN (reac_232_Night)
   WATER Night + ALLYSINE Night + NAD Night ⇌ NADH Night + CPD-468 Night  (defaultCompartment Night)

1923. AMINOPROPDEHYDROG-RXN (reac_237_Night)
   1-AMINO-PROPAN-2-OL Night + NAD Night ⇌ AMINO-ACETONE Night + NADH Night  (defaultCompartment Night)

1924. BADH-RXN (reac_271_Night)
   BETAINE_ALDEHYDE Night + WATER Night + NAD Night ⇌ NADH Night + BETAINE Night  (defaultCompartment Night)

1925. BENZALDEHYDE-DEHYDROGENASE-(NAD+)-RXN (reac_272_Night)
   BENZALDEHYDE Night + NAD Night + WATER Night ⇌ BENZOATE Night + NADH Night + 2 PROTON Night  (defaultCompartment Night)

1926. RXN-2005 (reac_860_Night)
   WATER Night + BENZOYLCOA Night ⇌ CO-A Night + BENZOATE Night  (defaultCompartment Night)

1927. RXN-2007 (reac_862_Night)
   BENZOATE Night + NADPH Night + OXYGEN-MOLECULE Night ⇌ WATER Night + CPD-110 Night + NADP Night  (defaultCompartment Night)

1928. 2-DEHYDROPANTOATE-REDUCT-RXN (reac_60_Night)
   L-PANTOATE Night + NADP Night ⇌ 2-DEHYDROPANTOATE Night + NADPH Night  (defaultCompartment Night)

1929. 3-DEHYDROSPHINGANINE-REDUCTASE-RXN (reac_130_Night)
   DIHYDRO-SPHINGOSINE Night + NADP Night ⇌ DEHYDROSPHINGANINE Night + NADPH Night  (defaultCompartment Night)

1930. SERINE-C-PALMITOYLTRANSFERASE-RXN (reac_1556_Night)
   PALMITYL-COA Night + SER Night ⇌ CO-A Night + CARBON-DIOXIDE Night + DEHYDROSPHINGANINE Night  (defaultCompartment Night)

1931. 4-HYDROXYPHENYLPYRUVATE-DIOXYGENASE-RXN (reac_156_Night)
   P-HYDROXY-PHENYLPYRUVATE Night + OXYGEN-MOLECULE Night ⇌ HOMOGENTISATE Night + CARBON-DIOXIDE Night  (defaultCompartment Night)

1932. HOMOGENTISATE-1,2-DIOXYGENASE-RXN (reac_533_Night)
   OXYGEN-MOLECULE Night + HOMOGENTISATE Night ⇌ 4-MALEYL-ACETOACETATE Night  (defaultCompartment Night)

1933. MALEYLACETOACETATE-ISOMERASE-RXN (reac_603_Night)
   4-MALEYL-ACETOACETATE Night ⇌ 4-FUMARYL-ACETOACETATE Night  (defaultCompartment Night)

1934. FUMARYLACETOACETASE-RXN (reac_416_Night)
   4-FUMARYL-ACETOACETATE Night + WATER Night ⇌ FUM Night + 3-KETOBUTYRATE Night  (defaultCompartment Night)

1935. AICARSYN-RXN (reac_216_Night)
   P-RIBOSYL-4-SUCCCARB-AMINOIMIDAZOLE Night ⇌ FUM Night + AICAR Night  (defaultCompartment Night)

1936. AICARTRANSFORM-RXN (reac_217_Night)
   10-FORMYL-THF Night + AICAR Night ⇌ PHOSPHORIBOSYL-FORMAMIDO-CARBOXAMIDE Night + THF Night  (defaultCompartment Night)

1937. DIHYDROFOLATEREDUCT-RXN (reac_358_Night)
   NADP Night + THF Night ⇌ DIHYDROFOLATE Night + NADPH Night  (defaultCompartment Night)

1938. DIHYDROFOLATESYNTH-RXN (reac_359_Night)
   7,8-dihydropteroate Night + ATP Night + GLT Night ⇌ DIHYDROFOLATE Night + ADP Night + Pi Night  (defaultCompartment Night)

1939. THYMIDYLATESYN-RXN (reac_1607_Night)
   METHYLENE-THF Night + DUMP Night ⇌ TMP Night + DIHYDROFOLATE Night  (defaultCompartment Night)

1940. DTMPKI-RXN (reac_381_Night)
   TMP Night + ATP Night ⇌ TDP Night + ADP Night  (defaultCompartment Night)

1941. DTDPKIN-RXN (reac_380_Night)
   TDP Night + ATP Night ⇌ TTP Night + ADP Night  (defaultCompartment Night)

1942. DTDPGLUCOSEPP-RXN (reac_379_Night)
   TTP Night + GLC-1-P Night ⇌ PPI Night + DTDP-D-GLUCOSE Night  (defaultCompartment Night)

1943. DUTP-PYROP-RXN (reac_384_Night)
   WATER Night + DUTP Night ⇌ PPI Night + DUMP Night  (defaultCompartment Night)

1944. DURIDKI-RXN (reac_383_Night)
   DEOXYURIDINE Night + ATP Night ⇌ ADP Night + DUMP Night  (defaultCompartment Night)

1945. ENTMULTI-RXN (reac_387_Night)
   3 SER Night + 3 2-3-DIHYDROXYBENZOATE Night + 6 ATP Night ⇌ ENTEROBACTIN Night + 6 PPI Night + 6 AMP Night  (defaultCompartment Night)

1946. FADSYN-RXN (reac_395_Night)
   FMN Night + ATP Night ⇌ PPI Night + FAD Night  (defaultCompartment Night)

1947. 2-MEBUCOA-FAD-RXN (reac_63_Night)
   2-METHYL-BUTYRYL-COA Night + FAD Night ⇌ FADH2 Night + TIGLYL-COA Night  (defaultCompartment Night)

1948. GLUTARYL-COA-DEHYDROG-RXN (reac_465_Night)
   GLUTARYL-COA Night + FAD Night ⇌ GLUTACONYL-COA Night + FADH2 Night  (defaultCompartment Night)

1949. ISOVALERYL-COA-FAD-RXN (reac_568_Night)
   ISOVALERYL-COA Night + FAD Night ⇌ 3-METHYL-CROTONYL-COA Night + FADH2 Night  (defaultCompartment Night)

1950. MEPROPCOA-FAD-RXN (reac_615_Night)
   ISOBUTYRYL-COA Night + FAD Night ⇌ METHACRYLYL-COA Night + FADH2 Night  (defaultCompartment Night)

1951. PROPCOASYN-RXN (reac_722_Night)
   FADH2 Night + ACRYLYL-COA Night ⇌ PROPIONYL-COA Night + FAD Night  (defaultCompartment Night)

1952. RXN-4621 (reac_967_Night)
   WATER Night + FAD Night + CPD-4209 Night ⇌ PRENAL Night + ADENINE Night + FADH2 Night  (defaultCompartment Night)

1953. METHYLTHIOADENOSINE-NUCLEOSIDASE-RXN (reac_627_Night)
   WATER Night + 5-METHYLTHIOADENOSINE Night ⇌ CPD-560 Night + ADENINE Night  (defaultCompartment Night)

1954. RXN-4661 (reac_969_Night)
   CPD-4210 Night + WATER Night + FAD Night ⇌ CPD-4483 Night + ADENINE Night + FADH2 Night  (defaultCompartment Night)

1955. RXN-4662 (reac_970_Night)
   WATER Night + CPD-4441 Night + FAD Night ⇌ CPD-4482 Night + ADENINE Night + FADH2 Night  (defaultCompartment Night)

1956. RXN-4641 (reac_968_Night)
   WATER Night + CPD-4207 Night + FAD Night ⇌ FADH2 Night + PRENAL Night + ADENOSINE Night  (defaultCompartment Night)

1957. ADENOSINE-KINASE-RXN (reac_201_Night)
   ATP Night + ADENOSINE Night ⇌ AMP Night + ADP Night  (defaultCompartment Night)

1958. AMP-DEPHOSPHORYLATION-RXN (reac_239_Night)
   WATER Night + AMP Night ⇌ Pi Night + ADENOSINE Night  (defaultCompartment Night)

1959. RXN-4681 (reac_971_Night)
   WATER Night + FAD Night + CPD-4208 Night ⇌ FADH2 Night + ADENOSINE Night + CPD-4483 Night  (defaultCompartment Night)

1960. RXN-6841 (reac_1105_Night)
   GLYCEROL-3P Night + FAD Night ⇌ FADH2 Night + DIHYDROXY-ACETONE-PHOSPHATE Night  (defaultCompartment Night)

1961. RXN-821 (reac_1249_Night)
   PRO Night + FAD Night ⇌ FADH2 Night + l-delta(1)-pyrroline_5-carboxylate Night  (defaultCompartment Night)

1962. PYRROLINECARBDEHYDROG-RXN (reac_739_Night)
   l-delta(1)-pyrroline_5-carboxylate Night + 2 WATER Night + NAD Night ⇌ NADH Night + GLT Night  (defaultCompartment Night)

1963. CYSTEINE-AMINOTRANSFERASE-RXN (reac_323_Night)
   CYS Night + 2-KETOGLUTARATE Night ⇌ 3-MERCAPTO-PYRUVATE Night + GLT Night  (defaultCompartment Night)

1964. FGAMSYN-RXN (reac_400_Night)
   5-P-RIBOSYL-N-FORMYLGLYCINEAMIDE Night + GLN Night + WATER Night + ATP Night ⇌ ADP Night + 5-PHOSPHORIBOSYL-N-FORMYLGLYCINEAMIDINE Night + Pi Night + GLT Night  (defaultCompartment Night)

1965. GABATRANSAM-RXN (reac_418_Night)
   4-AMINO-BUTYRATE Night + 2-KETOGLUTARATE Night ⇌ SUCC-S-ALD Night + GLT Night  (defaultCompartment Night)

1966. GLT_tx (GLT_tx_Night)
   x_GLT Night ⇌ GLT Night  (defaultCompartment Night)

1967. GLUTAMATE-N-ACETYLTRANSFERASE-RXN (reac_458_Night)
   GLT Night + N-ALPHA-ACETYLORNITHINE Night ⇌ ACETYL-GLU Night + L-ORNITHINE Night  (defaultCompartment Night)

1968. ACETYLORNDEACET-RXN (reac_194_Night)
   N-ALPHA-ACETYLORNITHINE Night + WATER Night ⇌ L-ORNITHINE Night + ACET Night  (defaultCompartment Night)

1969. ACETYLHOMOSER-CYS-RXN (reac_193_Night)
   HS Night + CPD-667 Night ⇌ HOMO-CYS Night + ACET Night  (defaultCompartment Night)

1970. ACSERLY-RXN (reac_196_Night)
   ACETYLSERINE Night + HS Night ⇌ CYS Night + ACET Night  (defaultCompartment Night)

1971. CITLY-RXN (reac_306_Night)
   CIT Night ⇌ OXALACETIC_ACID Night + ACET Night  (defaultCompartment Night)

1972. CYSSYNMULTI-RXN (reac_319_Night)
   SER Night + HS Night + ACETYL-COA Night ⇌ CYS Night + CO-A Night + ACET Night  (defaultCompartment Night)

1973. PROPIONATE-COA-TRANSFERASE-RXN (reac_724_Night)
   PROPIONATE Night + ACETYL-COA Night ⇌ PROPIONYL-COA Night + ACET Night  (defaultCompartment Night)

1974. PYRUVOXID-RXN (reac_746_Night)
   UBIQUINONE-8 Night + PYRUVATE Night + WATER Night ⇌ CARBON-DIOXIDE Night + UBIQUINOL-8 Night + ACET Night  (defaultCompartment Night)

1975. R11-RXN (reac_752_Night)
   BUTYRYL-COA Night + ACET Night ⇌ BUTYRIC_ACID Night + ACETYL-COA Night  (defaultCompartment Night)

1976. BUTYRATE-KINASE-RXN (reac_282_Night)
   BUTYRIC_ACID Night + ATP Night ⇌ BUTYRYL-P Night + ADP Night  (defaultCompartment Night)

1977. PHOSPHATE-BUTYRYLTRANSFERASE-RXN (reac_700_Night)
   BUTYRYL-COA Night + Pi Night ⇌ CO-A Night + BUTYRYL-P Night  (defaultCompartment Night)

1978. 2.3.1.162-RXN (reac_82_Night)
   TAXA-42011-DIEN-5A-OL Night + ACETYL-COA Night ⇌ TAXA-42011-DIEN-5-ALPHA-YL-ACETATE Night + CO-A Night  (defaultCompartment Night)

1979. 2.3.1.167-RXN (reac_83_Night)
   10-DEACETYLBACCATIN-III Night + ACETYL-COA Night ⇌ BACCATIN-III Night + CO-A Night  (defaultCompartment Night)

1980. 3-HYDROXYISOBUTYRYL-COA-HYDROLASE-RXN (reac_136_Night)
   3-HYDROXY-ISOBUTYRYL-COA Night + WATER Night ⇌ CO-A Night + 3-HYDROXY-ISOBUTYRATE Night  (defaultCompartment Night)

1981. 7KAPSYN-RXN (reac_180_Night)
   CPD-558 Night + L-ALPHA-ALANINE Night ⇌ 8-AMINO-7-OXONONANOATE Night + CO-A Night + CARBON-DIOXIDE Night  (defaultCompartment Night)

1982. DAPASYN-RXN (reac_340_Night)
   S-ADENOSYLMETHIONINE Night + 8-AMINO-7-OXONONANOATE Night ⇌ S-ADENOSYL-4-METHYLTHIO-2-OXOBUTANOATE Night + DIAMINONONANOATE Night  (defaultCompartment Night)

1983. DETHIOBIOTIN-SYN-RXN (reac_349_Night)
   CARBON-DIOXIDE Night + ATP Night + DIAMINONONANOATE Night ⇌ ADP Night + DETHIOBIOTIN Night + Pi Night  (defaultCompartment Night)

1984. RXN-5984 (reac_1067_Night)
   SDonor Night + DETHIOBIOTIN Night ⇌ CPD-5662 Night  (defaultCompartment Night)

1985. 3.6.5.1-RXN (reac_152_Night)
   WATER Night + GTP Night ⇌ Pi Night + GDP Night  (defaultCompartment Night)

1986. 3.6.5.4-RXN (reac_153_Night)
   WATER Night + GTP Night ⇌ Pi Night + GDP Night  (defaultCompartment Night)

1987. 5-FORMYL-THF-CYCLO-LIGASE-RXN (reac_169_Night)
   5-FORMYL-THF Night + ATP Night ⇌ Pi Night + ADP Night + 5,10-methenyl-thf Night  (defaultCompartment Night)

1988. ACETYL-COA-CARBOXYLTRANSFER-RXN (reac_191_Night)
   ATP Night + HCO3 Night + PROTON Night + ACETYL-COA Night ⇌ MALONYL-COA Night + ADP Night + Pi Night  (defaultCompartment Night)

1989. ADENOSINETRIPHOSPHATASE-RXN (reac_203_Night)
   WATER Night + ATP Night ⇌ Pi Night + ADP Night  (defaultCompartment Night)

1990. ADENYLOSUCCINATE-SYNTHASE-RXN (reac_210_Night)
   L-ASPARTATE Night + IMP Night + GTP Night ⇌ ADENYLOSUCC Night + GDP Night + Pi Night  (defaultCompartment Night)

1991. AMPSYN-RXN (reac_241_Night)
   ADENYLOSUCC Night ⇌ AMP Night + FUM Night  (defaultCompartment Night)

1992. ARGSUCCINLYA-RXN (reac_253_Night)
   L-ARGININO-SUCCINATE Night ⇌ FUM Night + ARG Night  (defaultCompartment Night)

1993. ARGDECARBOX-RXN (reac_248_Night)
   ARG Night ⇌ AGMATHINE Night + CARBON-DIOXIDE Night  (defaultCompartment Night)

1994. AGMATIN-RXN (reac_214_Night)
   AGMATHINE Night + WATER Night ⇌ PUTRESCINE Night + UREA Night  (defaultCompartment Night)

1995. ORNDECARBOX-RXN (reac_671_Night)
   L-ORNITHINE Night ⇌ PUTRESCINE Night + CARBON-DIOXIDE Night  (defaultCompartment Night)

1996. SPERMIDINESYN-RXN (reac_1565_Night)
   PUTRESCINE Night + S-ADENOSYLMETHIONINAMINE Night ⇌ SPERMIDINE Night + 5-METHYLTHIOADENOSINE Night  (defaultCompartment Night)

1997. SPERMINE-SYNTHASE-RXN (reac_1566_Night)
   SPERMIDINE Night + S-ADENOSYLMETHIONINAMINE Night ⇌ SPERMINE Night + 5-METHYLTHIOADENOSINE Night  (defaultCompartment Night)

1998. RXN-6421 (reac_1088_Night)
   SPERMINE Night + WATER Night + OXYGEN-MOLECULE Night ⇌ CPD-6121 Night + CPD-313 Night + HYDROGEN-PEROXIDE Night  (defaultCompartment Night)

1999. DIHYDROOROTOX-RXN (reac_363_Night)
   OXYGEN-MOLECULE Night + DI-H-OROTATE Night ⇌ OROTATE Night + HYDROGEN-PEROXIDE Night  (defaultCompartment Night)

2000. OROPRIBTRANS-RXN (reac_676_Night)
   OROTIDINE-5-PHOSPHATE Night + PPI Night ⇌ OROTATE Night + PRPP Night  (defaultCompartment Night)

2001. HYPOXANPRIBOSYLTRAN-RXN (reac_547_Night)
   IMP Night + PPI Night ⇌ PRPP Night + HYPOXANTHINE Night  (defaultCompartment Night)

2002. DEOXYINOPHOSPHOR-RXN (reac_346_Night)
   DEOXYINOSINE Night + Pi Night ⇌ DEOXY-RIBOSE-1P Night + HYPOXANTHINE Night  (defaultCompartment Night)

2003. HYPXPRIBOSYLTRAN-RXN (reac_548_Night)
   PRPP Night + HYPOXANTHINE Night ⇌ IMP Night + PPI Night  (defaultCompartment Night)

2004. IMP-DEHYDROG-RXN (reac_554_Night)
   WATER Night + IMP Night + NAD Night ⇌ XANTHOSINE-5-PHOSPHATE Night + NADH Night  (defaultCompartment Night)

2005. BENZYL-ALC-DEHYDROGENASE-RXN (reac_273_Night)
   BENZYL-ALCOHOL Night + NAD Night ⇌ NADH Night + BENZALDEHYDE Night  (defaultCompartment Night)

2006. MANDELONITRILE-LYASE-RXN (reac_609_Night)
   MANDELONITRILE Night ⇌ HCN Night + BENZALDEHYDE Night  (defaultCompartment Night)

2007. RXN-8088 (reac_1242_Night)
   WATER Night + OXYGEN-MOLECULE Night + BENZALDEHYDE Night ⇌ HYDROGEN-PEROXIDE Night + BENZOATE Night  (defaultCompartment Night)

2008. GLUTATHIONE-PEROXIDASE-RXN (reac_466_Night)
   2 GLUTATHIONE Night + HYDROGEN-PEROXIDE Night ⇌ 2 WATER Night + OXIDIZED-GLUTATHIONE Night  (defaultCompartment Night)

2009. 3-HYDROXY-KYNURENINASE-RXN (reac_131_Night)
   3-HYDROXY-L-KYNURENINE Night + WATER Night ⇌ 3-HYDROXY-ANTHRANILATE Night + L-ALPHA-ALANINE Night  (defaultCompartment Night)

2010. 2.6.1.58-RXN (reac_106_Night)
   PHE Night + PYRUVATE Night ⇌ PHENYL-PYRUVATE Night + L-ALPHA-ALANINE Night  (defaultCompartment Night)

2011. ALANINE--GLYOXYLATE-AMINOTRANSFERASE-RXN (reac_222_Night)
   L-ALPHA-ALANINE Night + GLYOX Night ⇌ GLY Night + PYRUVATE Night  (defaultCompartment Night)

2012. AKBLIG-RXN (reac_220_Night)
   GLY Night + ACETYL-COA Night ⇌ AMINO-OXOBUT Night + CO-A Night  (defaultCompartment Night)

2013. THREODEHYD-RXN (reac_1600_Night)
   THR Night + NAD Night ⇌ AMINO-OXOBUT Night + NADH Night  (defaultCompartment Night)

2014. BENZYL-ALCOHOL-DEHYDROGENASE-RXN (reac_274_Night)
   3-OH-BENZYL-ALCOHOL Night + NAD Night ⇌ 3-OH-BENZALDEHYDE Night + NADH Night  (defaultCompartment Night)

2015. BHBDCLOS-RXN (reac_277_Night)
   ACETOACETYL-COA Night + NADH Night ⇌ CPD-650 Night + NAD Night  (defaultCompartment Night)

2016. DHBDEHYD-RXN (reac_351_Night)
   DIHYDRO-DIOH-BENZOATE Night + NAD Night ⇌ 2-3-DIHYDROXYBENZOATE Night + NADH Night  (defaultCompartment Night)

2017. DIHYDLIPOXN-RXN (reac_356_Night)
   DIHYDROLIPOAMIDE Night + NAD Night ⇌ LIPOAMIDE Night + NADH Night  (defaultCompartment Night)

2018. DIHYDROPICRED-RXN-(NAD) (reac_364_Night)
   DELTA{1}-PIPERIDEINE-2-6-DICARBOXYLATE Night + NAD Night ⇌ 2,3-dihydrodipicolinate Night + NADH Night + PROTON Night  (defaultCompartment Night)

2019. DLACTDEHYDROGNAD-RXN (reac_372_Night)
   D-LACTATE Night + NAD Night ⇌ NADH Night + PYRUVATE Night  (defaultCompartment Night)

2020. ERYTH4PDEHYDROG-RXN (reac_388_Night)
   NAD Night + ERYTHROSE-4P Night + WATER Night ⇌ ERYTHRONATE-4P Night + NADH Night + 2 PROTON Night  (defaultCompartment Night)

2021. ERYTHRON4PDEHYDROG-RXN (reac_389_Night)
   ERYTHRONATE-4P Night + NAD Night ⇌ 3OH-4P-OH-ALPHA-KETOBUTYRATE Night + NADH Night + PROTON Night  (defaultCompartment Night)

2022. FERRIC-CHELATE-REDUCTASE-RXN (reac_399_Night)
   2 FE+2 Night + NAD Night ⇌ 2 FE+3 Night + NADH Night  (defaultCompartment Night)

2023. GDP-4-DEHYDRO-D-RHAMNOSE-REDUCTASE-RXN-(NAD) (reac_428_Night)
   CPD-353 Night + NAD Night ⇌ NADH Night + PROTON Night + GDP-4-DEHYDRO-6-DEOXY-D-MANNOSE Night  (defaultCompartment Night)

2024. GLUCONATE-5-DEHYDROGENASE-RXN-(NAD) (reac_444_Night)
   GLUCONATE Night + NAD Night ⇌ 5-DEHYDROGLUCONATE Night + NADH Night  (defaultCompartment Night)

2025. GLUCOSE-1-DEHYDROGENASE-RXN-(NAD) (reac_450_Night)
   GLC Night + NAD Night ⇌ NADH Night + GLC-D-LACTONE Night  (defaultCompartment Night)

2026. GLUTAMATE-SYNTHASE-(NADH)-RXN (reac_460_Night)
   2 GLT Night + NAD Night ⇌ 2-KETOGLUTARATE Night + NADH Night + GLN Night  (defaultCompartment Night)

2027. GLN_tx (GLN_tx_Night)
   x_GLN Night ⇌ GLN Night  (defaultCompartment Night)

2028. GLUTAMATE-SYNTHASE-(FERREDOXIN)-RXN (reac_459_Night)
   2 Oxidized-ferredoxins Night + 2 GLT Night ⇌ 2-KETOGLUTARATE Night + GLN Night + 2 Reduced-ferredoxins Night  (defaultCompartment Night)

2029. GLUTAMATESYN-RXN (reac_461_Night)
   NADPH Night + 2-KETOGLUTARATE Night + GLN Night ⇌ NADP Night + 2 GLT Night  (defaultCompartment Night)

2030. GLUTAMIDOTRANS-RXN (reac_462_Night)
   PHOSPHORIBULOSYL-FORMIMINO-AICAR-P Night + GLN Night ⇌ D-ERYTHRO-IMIDAZOLE-GLYCEROL-P Night + GLT Night + AICAR Night  (defaultCompartment Night)

2031. GLUTCYSLIG-RXN (reac_469_Night)
   CYS Night + ATP Night + GLT Night ⇌ ADP Night + L-GAMMA-GLUTAMYLCYSTEINE Night + Pi Night  (defaultCompartment Night)

2032. AIRS-RXN (reac_219_Night)
   5-PHOSPHORIBOSYL-N-FORMYLGLYCINEAMIDINE Night + ATP Night ⇌ 5-PHOSPHORIBOSYL-5-AMINOIMIDAZOLE Night + Pi Night + ADP Night  (defaultCompartment Night)

2033. APYRASE-RXN (reac_247_Night)
   2 WATER Night + ATP Night ⇌ AMP Night + 2 Pi Night  (defaultCompartment Night)

2034. ASPARTATE-SEMIALDEHYDE-DEHYDROGENASE-RXN (reac_264_Night)
   L-ASPARTATE-SEMIALDEHYDE Night + NADP Night + Pi Night ⇌ L-BETA-ASPARTYL-P Night + NADPH Night  (defaultCompartment Night)

2035. 3-HYDROXYBENZOATE-4-MONOOXYGENASE-RXN (reac_132_Night)
   3-HYDROXYBENZOATE Night + NADPH Night + OXYGEN-MOLECULE Night ⇌ 3,4-DIHYDROXYBENZOATE Night + WATER Night + NADP Night  (defaultCompartment Night)

2036. 3-HYDROXYBUTYRYL-COA-DEHYDROGENASE-RXN (reac_134_Night)
   S-3-HYDROXYBUTANOYL-COA Night + NADP Night ⇌ 3-ACETOACETYL-COA Night + NADPH Night  (defaultCompartment Night)

2037. 3-OH-BENZALDEHYDE-DEHYDROG-NADP+-RXN (reac_140_Night)
   3-OH-BENZALDEHYDE Night + WATER Night + NADP Night ⇌ NADPH Night + 3-HYDROXYBENZOATE Night  (defaultCompartment Night)

2038. 6PGLUCONDEHYDROG-RXN-(NADP) (reac_178_Night)
   CPD-2961 Night + NADP Night ⇌ RIBULOSE-5P Night + NADPH Night + CARBON-DIOXIDE Night  (defaultCompartment Night)

2039. ACETOLACTREDUCTOISOM-RXN (reac_185_Night)
   2-ACETO-LACTATE Night + NADPH Night + PROTON Night ⇌ DIOH-ISOVALERATE Night + NADP Night  (defaultCompartment Night)

2040. ACETOOHBUTREDUCTOISOM-RXN (reac_188_Night)
   2-ACETO-2-HYDROXY-BUTYRATE Night + NADPH Night ⇌ 1-KETO-2-METHYLVALERATE Night + NADP Night  (defaultCompartment Night)

2041. CARVEOL-DEHYDROGENASE-RXN (reac_291_Night)
   NADP Night + CPD-260 Night ⇌ CPD-1089 Night + NADPH Night + PROTON Night  (defaultCompartment Night)

2042. CINNAMOYL-COA-REDUCTASE-RXN (reac_304_Night)
   CINNAMALDEHYDE Night + CO-A Night + NADP Night ⇌ CINNAMOYL-COA Night + NADPH Night  (defaultCompartment Night)

2043. CINNAMYL-ALCOHOL-DEHYDROGENASE-RXN (reac_305_Night)
   CINNAMYL-ALC Night + NADP Night ⇌ NADPH Night + CINNAMALDEHYDE Night  (defaultCompartment Night)

2044. RXN-8089 (reac_1243_Night)
   WATER Night + OXYGEN-MOLECULE Night + CINNAMALDEHYDE Night ⇌ CPD-674 Night + HYDROGEN-PEROXIDE Night  (defaultCompartment Night)

2045. INDOLE-3-ACETALDEHYDE-OXIDASE-RXN (reac_556_Night)
   2 WATER Night + 2 INDOLE_ACETALDEHYDE Night + OXYGEN-MOLECULE Night ⇌ HYDROGEN-PEROXIDE Night + 2 INDOLE_ACETATE_AUXIN Night  (defaultCompartment Night)

2046. 2.4.1.121-RXN (reac_88_Night)
   INDOLE_ACETATE_AUXIN Night + UDP-GLUCOSE Night ⇌ CPD-1102 Night + UDP Night  (defaultCompartment Night)

2047. 1,4-BETA-D-XYLAN-SYNTHASE-RXN (reac_5_Night)
   UDP-D-XYLOSE Night ⇌ UDP Night + 14-BETA-D-XYLANN Night  (defaultCompartment Night)

2048. 2.4.1.114-RXN (reac_86_Night)
   UDP-GLUCOSE Night + 2-COUMARATE Night ⇌ CPD-459 Night + UDP Night  (defaultCompartment Night)

2049. 2.4.1.117-RXN (reac_87_Night)
   DOLICHOLP Night + UDP-GLUCOSE Night ⇌ CPD-166 Night + UDP Night  (defaultCompartment Night)

2050. 2.4.1.123-RXN (reac_89_Night)
   UDP-GALACTOSE Night + MYO-INOSITOL Night ⇌ CPD-458 Night + UDP Night  (defaultCompartment Night)

2051. 2.4.1.141-RXN (reac_90_Night)
   CPD-190 Night + UDP-N-ACETYL-D-GLUCOSAMINE Night ⇌ NN-DIACETYLCHITOBIOSYLDIPHOSPHODOLICHO Night + UDP Night  (defaultCompartment Night)

2052. 2.4.1.156-RXN (reac_92_Night)
   UDP-GALACTOSE Night + CPD-165 Night ⇌ 5-O-INDOL-3-YLACETYL-MYO-ETCETERA Night + UDP Night  (defaultCompartment Night)

2053. 2.4.1.218-RXN (reac_94_Night)
   HYDROQUINONE Night + UDP-GLUCOSE Night ⇌ HYDROQUINONE-O-BETA-D-GLUCOPYRANOSIDE Night + UDP Night  (defaultCompartment Night)

2054. 2.4.2.34-RXN (reac_98_Night)
   UDP-L-ARABINOSE Night + CPD-165 Night ⇌ INDOL-YLACETYL-MYO-INOSITOL-ARABINOSIDE Night + UDP Night  (defaultCompartment Night)

2055. 2.4.2.38-RXN (reac_99_Night)
   N4-N-ACETYL-BETA-D-GLUCOSAMINYL-12 Night + UDP-D-XYLOSE Night ⇌ N4-N-ACETYL-BETA-D-GLUCOSAMINYL-X Night + UDP Night  (defaultCompartment Night)

2056. CELLULOSE-SYNTHASE-(UDP-FORMING)-RXN (reac_296_Night)
   UDP-GLUCOSE Night ⇌ UDP Night + 1-4-beta-D-Glucan Night  (defaultCompartment Night)

2057. LIPIDADISACCHARIDESYNTH-RXN (reac_594_Night)
   BISOHMYR-GLUCOSAMINYL-1P Night + OH-MYRISTOYL Night ⇌ BISOHMYR-GLC Night + UDP Night  (defaultCompartment Night)

2058. PELUDP-RXN (reac_685_Night)
   UDP-GLUCOSE Night + PELARGONIDIN-CMPD Night ⇌ PELARGONIDIN-3-GLUCOSIDE-CMPD Night + UDP Night  (defaultCompartment Night)

2059. RXN-4721 (reac_972_Night)
   UDP-GLUCOSE Night + CPD-4210 Night ⇌ CPD-4612 Night + UDP Night  (defaultCompartment Night)

2060. RXN-4722 (reac_973_Night)
   UDP-GLUCOSE Night + CPD-4210 Night ⇌ CPD-4613 Night + UDP Night  (defaultCompartment Night)

2061. RXN-4723 (reac_974_Night)
   UDP-GLUCOSE Night + CPD-4210 Night ⇌ CPD-4614 Night + UDP Night  (defaultCompartment Night)

2062. RXN-4724 (reac_975_Night)
   CPD-332 Night + UDP-GLUCOSE Night ⇌ CPD-4615 Night + UDP Night  (defaultCompartment Night)

2063. RXN-4725 (reac_976_Night)
   UDP-GLUCOSE Night + CPD-332 Night ⇌ CPD-4616 Night + UDP Night  (defaultCompartment Night)

2064. RXN-4726 (reac_977_Night)
   UDP-GLUCOSE Night + CPD-332 Night ⇌ CPD-4617 Night + UDP Night  (defaultCompartment Night)

2065. RXN-4727 (reac_978_Night)
   UDP-GLUCOSE Night + CPD-4209 Night ⇌ CPD-4602 Night + UDP Night  (defaultCompartment Night)

2066. RXN-4728 (reac_979_Night)
   UDP-GLUCOSE Night + CPD-4209 Night ⇌ CPD-4603 Night + UDP Night  (defaultCompartment Night)

2067. RXN-4729 (reac_980_Night)
   CPD-4604 Night + UDP-GLUCOSE Night ⇌ CPD-4607 Night + UDP Night  (defaultCompartment Night)

2068. RXN-4730 (reac_981_Night)
   UDP-GLUCOSE Night + CPD-4604 Night ⇌ CPD-4608 Night + UDP Night  (defaultCompartment Night)

2069. RXN-4731 (reac_982_Night)
   CPD-4609 Night + UDP-GLUCOSE Night ⇌ CPD-4610 Night + UDP Night  (defaultCompartment Night)

2070. RXN-4732 (reac_983_Night)
   UDP-GLUCOSE Night + CPD-4609 Night ⇌ CPD-4611 Night + UDP Night  (defaultCompartment Night)

2071. RXN-4733 (reac_984_Night)
   UDP-GLUCOSE Night + CPD-4441 Night ⇌ CPD-4618 Night + UDP Night  (defaultCompartment Night)

2072. RXN-4734 (reac_985_Night)
   UDP-GLUCOSE Night + CPD-4441 Night ⇌ CPD-4619 Night + UDP Night  (defaultCompartment Night)

2073. RXN-4735 (reac_986_Night)
   UDP-GLUCOSE Night + CPD-4441 Night ⇌ CPD-4620 Night + UDP Night  (defaultCompartment Night)

2074. RXN-4736 (reac_987_Night)
   UDP-GLUCOSE Night + CPD-4614 Night ⇌ CPD-4622 Night + UDP Night  (defaultCompartment Night)

2075. RXN-4737 (reac_988_Night)
   UDP-GLUCOSE Night + CPD-4616 Night ⇌ CPD-4621 Night + UDP Night  (defaultCompartment Night)

2076. RXN-6142 (reac_1075_Night)
   UDP-GLUCOSE Night + P-AMINO-BENZOATE Night ⇌ CPD-5804 Night + UDP Night  (defaultCompartment Night)

2077. RXN-7022 (reac_1107_Night)
   CPD-6366 Night + UDP-GLUCOSE Night ⇌ CPD-6562 Night + UDP Night  (defaultCompartment Night)

2078. RXN-7815 (reac_1210_Night)
   UDP-GLUCOSE Night + CPD-7090 Night ⇌ CPD-7117 Night + UDP Night  (defaultCompartment Night)

2079. RXN-7869 (reac_1216_Night)
   MANNOSYL-ETCETERA-MANNOSYL-R Night + UDP-N-ACETYL-D-GLUCOSAMINE Night ⇌ ACETYL-GLUCOSAMINYL-ETCETERA-MANNOSYL-R Night + UDP Night  (defaultCompartment Night)

2080. RXN-7871 (reac_1217_Night)
   DI-N-ACETYL-BETA-D-GLUCOSAMINYL Night + UDP-N-ACETYL-D-GLUCOSAMINE Night ⇌ TRI-N-ACETYL-BETA-D-GLUCOSAMINYL Night + UDP Night  (defaultCompartment Night)

2081. RXN-8228 (reac_1250_Night)
   CPD-7117 Night + UDP-GLUCOSE Night ⇌ CPD-7139 Night + UDP Night  (defaultCompartment Night)

2082. RXN-8231 (reac_1251_Night)
   UDP-GLUCOSE Night + CPD-7139 Night ⇌ CPD-7966 Night + UDP Night  (defaultCompartment Night)

2083. RXN-8234 (reac_1254_Night)
   UDP-GLUCOSE Night + CPD-7960 Night ⇌ UDP Night + CPD-7963 Night  (defaultCompartment Night)

2084. RXN-8477 (reac_1337_Night)
   UDP-GLUCOSE Night + CPD-8661 Night ⇌ CPD-8668 Night + UDP Night  (defaultCompartment Night)

2085. RXN0-722 (reac_1387_Night)
   UDP Night + GLUTAREDOXIN-1-REDUCED Night ⇌ WATER Night + DUDP Night + GLUTAREDOXIN-1-OXIDIZED Night  (defaultCompartment Night)

2086. DUDPKIN-RXN (reac_382_Night)
   DUDP Night + ATP Night ⇌ DUTP Night + ADP Night  (defaultCompartment Night)

2087. RXN0-724 (reac_1389_Night)
   UTP Night ⇌ DUTP Night  (defaultCompartment Night)

2088. UDPREDUCT-RXN (reac_1645_Night)
   WATER Night + DUDP Night + Ox-Thioredoxin Night ⇌ UDP Night + Red-Thioredoxin Night  (defaultCompartment Night)

2089. RXN1F-775 (reac_1426_Night)
   UDP-GLUCOSE Night + CPD-591 Night ⇌ CPD1F-766 Night + UDP Night  (defaultCompartment Night)

2090. RXN66-162 (reac_1480_Night)
   UDP-GLUCURONATE Night + CPD-2750 Night ⇌ CPD-2752 Night + UDP Night  (defaultCompartment Night)

2091. RXN66-168 (reac_1484_Night)
   UDP-GLUCURONATE Night + CPD-2742 Night ⇌ CPD-2747 Night + UDP Night  (defaultCompartment Night)

2092. RXN66-83 (reac_1545_Night)
   UDP-GLUCURONATE Night + NICOTINE Night ⇌ CPD-2744 Night + UDP Night  (defaultCompartment Night)

2093. SUCROSE-PHOSPHATE-SYNTHASE-RXN (reac_1582_Night)
   UDP-GLUCOSE Night + FRUCTOSE-6P Night ⇌ UDP Night + SUCROSE-6P Night  (defaultCompartment Night)

2094. SUCROSE-SYNTHASE-RXN (reac_1583_Night)
   UDP-GLUCOSE Night + FRU Night ⇌ UDP Night + SUCROSE Night  (defaultCompartment Night)

2095. 2.4.1.82-RXN (reac_96_Night)
   SUCROSE Night + CPD-458 Night ⇌ CPD-1099 Night + MYO-INOSITOL Night  (defaultCompartment Night)

2096. 2.3.1.72-RXN (reac_84_Night)
   CPD-1102 Night + MYO-INOSITOL Night ⇌ GLC Night + CPD-165 Night  (defaultCompartment Night)

2097. ALDOSE-1-EPIMERASE-RXN (reac_227_Night)
   ALPHA-GLUCOSE Night ⇌ GLC Night  (defaultCompartment Night)

2098. ALPHAGALACTOSID-RXN (reac_234_Night)
   MELIBIOSE Night + WATER Night ⇌ GALACTOSE Night + GLC Night  (defaultCompartment Night)

2099. ALDOSE1EPIM-RXN (reac_228_Night)
   GALACTOSE Night ⇌ ALPHA-D-GALACTOSE Night  (defaultCompartment Night)

2100. BETAGALACTOSID-RXN (reac_276_Night)
   LACTOSE Night + WATER Night ⇌ GALACTOSE Night + GLC Night  (defaultCompartment Night)

2101. KETOGAL-DEHYDROXY-RXN (reac_574_Night)
   CPD-1242 Night + NADP Night ⇌ NADPH Night + GALACTOSE Night  (defaultCompartment Night)

2102. DIHYDROKAEMPFEROL-4-REDUCTASE-RXN (reac_360_Night)
   DIHYDROKAEMPFEROL-CMPD Night + NADPH Night ⇌ LEUCOPELARGONIDIN-CMPD Night + NADP Night  (defaultCompartment Night)

2103. DIHYDROPICRED-RXN-(NADP) (reac_365_Night)
   NADP Night + DELTA{1}-PIPERIDEINE-2-6-DICARBOXYLATE Night ⇌ NADPH Night + 2,3-dihydrodipicolinate Night + PROTON Night  (defaultCompartment Night)

2104. DTDPDEHYRHAMREDUCT-RXN (reac_377_Night)
   DTDP-RHAMNOSE Night + NADP Night ⇌ NADPH Night + DTDP-DEOH-DEOXY-MANNOSE Night  (defaultCompartment Night)

2105. DXPREDISOM-RXN (reac_385_Night)
   NADP Night + 2-C-METHYL-D-ERYTHRITOL-4-PHOSPHATE Night ⇌ DEOXYXYLULOSE-5P Night + NADPH Night  (defaultCompartment Night)

2106. FA_Synth (FA_Synth_Night)
   9 ACETYL-COA Night + 16 NADPH Night + 8 ATP Night ⇌ LINOLEIC_ACID Night + 8 Pi Night + 8 ADP Night + 9 CO-A Night + 16 NADP Night  (defaultCompartment Night)

2107. LINO_tx (LINO_tx_Night)
   x_LINOLATE Night ⇌ LINOLEIC_ACID Night  (defaultCompartment Night)

2108. LIPOXYGENASE-RXN (reac_596_Night)
   OXYGEN-MOLECULE Night + LINOLEIC_ACID Night ⇌ 13-HYDROPEROXYOCTADECA-911-DIENOATE Night  (defaultCompartment Night)

2109. HYDROHEX-RXN (reac_540_Night)
   13-HYDROPEROXYOCTADECA-911-DIENOATE Night ⇌ 12-OXO-CIS-9-DODECENOATE Night + HEXANAL Night  (defaultCompartment Night)

2110. RXN-1345 (reac_826_Night)
   CPD-725 Night ⇌ CIS-3-HEXENAL Night + 12-OXO-CIS-9-DODECENOATE Night  (defaultCompartment Night)

2111. RXN-1349 (reac_830_Night)
   12-OXO-CIS-9-DODECENOATE Night ⇌ 12-OXO-TRANS-10-DODECENOATE Night  (defaultCompartment Night)

2112. RXN-1346 (reac_827_Night)
   CIS-3-HEXENAL Night ⇌ TRANS-2-HEXENAL Night  (defaultCompartment Night)

2113. RXN-1348 (reac_829_Night)
   TRANS-2-HEXENAL Night ⇌ TRANS-2-HEXENOL Night  (defaultCompartment Night)

2114. RXN-1347 (reac_828_Night)
   CIS-3-HEXENAL Night ⇌ CIS-3-HEXENOL Night  (defaultCompartment Night)

2115. RXN-8504 (reac_1342_Night)
   13-HYDROPEROXYOCTADECA-911-DIENOATE Night ⇌ CPD-8690 Night + WATER Night  (defaultCompartment Night)

2116. 3-SULFINYL-PYRUVATE-SPON-RXN (reac_142_Night)
   WATER Night + 3-SULFINYL-PYRUVATE Night ⇌ SO3 Night + PYRUVATE Night  (defaultCompartment Night)

2117. 4OH2OXOGLUTARALDOL-RXN (reac_168_Night)
   D-4-HYDROXY-2-KETO-GLUTARATE Night ⇌ GLYOX Night + PYRUVATE Night  (defaultCompartment Night)

2118. GLYCINE-AMINOTRANSFERASE-RXN (reac_483_Night)
   GLY Night + 2-KETOGLUTARATE Night ⇌ GLT Night + GLYOX Night  (defaultCompartment Night)

2119. GLUTDECARBOX-RXN (reac_470_Night)
   GLT Night ⇌ 4-AMINO-BUTYRATE Night + CARBON-DIOXIDE Night  (defaultCompartment Night)

2120. GUANIDINOBUTYRASE-RXN (reac_507_Night)
   WATER Night + CPD-592 Night ⇌ 4-AMINO-BUTYRATE Night + UREA Night  (defaultCompartment Night)

2121. ALLANTOICASE-RXN (reac_229_Night)
   ALLANTOATE Night + WATER Night ⇌ CPD-1091 Night + UREA Night  (defaultCompartment Night)

2122. ARGINASE-RXN (reac_249_Night)
   WATER Night + ARG Night ⇌ UREA Night + L-ORNITHINE Night  (defaultCompartment Night)

2123. RXN-34 (reac_904_Night)
   WATER Night + CANAVANINE Night ⇌ L-CANALINE Night + UREA Night  (defaultCompartment Night)

2124. UREASE-RXN (reac_1652_Night)
   WATER Night + UREA Night ⇌ 2 AMMONIA Night + CARBON-DIOXIDE Night  (defaultCompartment Night)

2125. NH3_tx (NH3_tx_Night)
   x_AMMONIA Night ⇌ AMMONIA Night  (defaultCompartment Night)

2126. NICOTINAMID-RXN (reac_655_Night)
   WATER Night + NIACINAMIDE Night ⇌ NIACINE Night + AMMONIA Night  (defaultCompartment Night)

2127. NMNAMIDOHYDRO-RXN (reac_660_Night)
   WATER Night + NICOTINAMIDE_NUCLEOTIDE Night ⇌ NICOTINATE_NUCLEOTIDE Night + AMMONIA Night  (defaultCompartment Night)

2128. OHMETHYLBILANESYN-RXN (reac_668_Night)
   4 PORPHOBILINOGEN Night + WATER Night ⇌ HYDROXYMETHYLBILANE Night + 4 AMMONIA Night  (defaultCompartment Night)

2129. ORNITHINE-CYCLODEAMINASE-RXN (reac_672_Night)
   PRO Night + NADH Night + AMMONIA Night ⇌ L-ORNITHINE Night + NAD Night  (defaultCompartment Night)

2130. GLYCERALDEHYDE-DEHYDRO-RXN (reac_479_Night)
   WATER Night + GLYCERALD Night + NAD Night ⇌ NADH Night + GLYCERATE Night  (defaultCompartment Night)

2131. GKI-RXN (reac_435_Night)
   GLYCERATE Night + ATP Night ⇌ 2-PG Night + ADP Night  (defaultCompartment Night)

2132. GLY3KIN-RXN (reac_476_Night)
   ATP Night + GLYCERATE Night ⇌ G3P Night + ADP Night  (defaultCompartment Night)

2133. CBBLSSYN-RXN (reac_292_Night)
   d-ribulose-1,5-p_{2} Night + OXYGEN-MOLECULE Night ⇌ CPD-67 Night + G3P Night  (defaultCompartment Night)

2134. PGLYCDEHYDROG-RXN (reac_691_Night)
   G3P Night + NAD Night ⇌ 3-P-HYDROXYPYRUVATE Night + NADH Night  (defaultCompartment Night)

2135. GLYCERATE-DEHYDROGENASE-RXN (reac_480_Night)
   OH-PYR Night + NADH Night ⇌ GLYCERATE Night + NAD Night  (defaultCompartment Night)

2136. RXN0-300 (reac_1374_Night)
   NADPH Night + OH-PYR Night ⇌ NADP Night + GLYCERATE Night  (defaultCompartment Night)

2137. TSA-REDUCT-RXN-(NAD) (reac_1625_Night)
   NAD Night + GLYCERATE Night ⇌ TARTRONATE-S-ALD Night + NADH Night + PROTON Night  (defaultCompartment Night)

2138. GLYCOLALD-DEHYDROG-RXN (reac_485_Night)
   GLYCOLALDEHYDE Night + WATER Night + NAD Night ⇌ GLYCOLLATE Night + NADH Night  (defaultCompartment Night)

2139. GLYOXYLATE-REDUCTASE-(NADP+)-RXN (reac_491_Night)
   GLYCOLLATE Night + NADP Night ⇌ NADPH Night + GLYOX Night  (defaultCompartment Night)

2140. GLYOCARBOLIG-RXN (reac_487_Night)
   2 GLYOX Night ⇌ TARTRONATE-S-ALD Night + CARBON-DIOXIDE Night  (defaultCompartment Night)

2141. TSA-REDUCT-RXN-(NADP) (reac_1626_Night)
   NADP Night + GLYCERATE Night ⇌ NADPH Night + PROTON Night + TARTRONATE-S-ALD Night  (defaultCompartment Night)

2142. FLAVONADPREDUCT-RXN (reac_402_Night)
   Reduced-flavodoxins Night + NADP Night ⇌ Oxidized-flavodoxins Night + NADPH Night + PROTON Night  (defaultCompartment Night)

2143. FORMATE-DEHYDROGENASE-(NADP+)-RXN (reac_406_Night)
   FORMATE Night + NADP Night ⇌ NADPH Night + CARBON-DIOXIDE Night  (defaultCompartment Night)

2144. GDP-4-DEHYDRO-D-RHAMNOSE-REDUCTASE-RXN-(NADP) (reac_429_Night)
   CPD-353 Night + NADP Night ⇌ NADPH Night + PROTON Night + GDP-4-DEHYDRO-6-DEOXY-D-MANNOSE Night  (defaultCompartment Night)

2145. GLU6PDEHYDROG-RXN (reac_439_Night)
   NADP Night + GLC-6-P Night ⇌ NADPH Night + PROTON Night + D-6-P-GLUCONO-DELTA-LACTONE Night  (defaultCompartment Night)

2146. GLUCONATE-5-DEHYDROGENASE-RXN-(NADP) (reac_445_Night)
   NADP Night + GLUCONATE Night ⇌ NADPH Night + 5-DEHYDROGLUCONATE Night  (defaultCompartment Night)

2147. GLUCOSE-1-DEHYDROGENASE-RXN-(NADP) (reac_451_Night)
   NADP Night + GLC Night ⇌ NADPH Night + GLC-D-LACTONE Night  (defaultCompartment Night)

2148. GLUTATHIONE-REDUCT-NADPH-RXN (reac_467_Night)
   NADPH Night + PROTON Night + OXIDIZED-GLUTATHIONE Night ⇌ NADP Night + 2 GLUTATHIONE Night  (defaultCompartment Night)

2149. 1.8.4.9-RXN (reac_52_Night)
   AMP Night + OXIDIZED-GLUTATHIONE Night + SO3 Night ⇌ 2 GLUTATHIONE Night + APS Night  (defaultCompartment Night)

2150. ADENYLYLSULFKIN-RXN (reac_211_Night)
   APS Night + ATP Night ⇌ PAPS Night + ADP Night  (defaultCompartment Night)

2151. 1.8.4.8-RXN (reac_51_Night)
   Red-Thioredoxin Night + PAPS Night ⇌ PAP Night + SO3 Night + Ox-Thioredoxin Night  (defaultCompartment Night)

2152. FLAVONOL-3-SULFOTRANSFERASE-RXN (reac_403_Night)
   CPD-520 Night + PAPS Night ⇌ CPD-1822 Night + PAP Night  (defaultCompartment Night)

2153. STEROID-SULFOTRANSFERASE-RXN (reac_1571_Night)
   PHENOLIC-STEROID Night + PAPS Night ⇌ STEROID-O-SULFATE Night + PAP Night  (defaultCompartment Night)

2154. RXN-1223 (reac_824_Night)
   UDP-GLUCOSE Night + SO3 Night ⇌ UDP-SULFOQUINOVOSE Night + WATER Night  (defaultCompartment Night)

2155. 3.2.1.26-RXN (reac_145_Night)
   SUCROSE-6P Night + WATER Night ⇌ GLC-6-P Night + FRU Night  (defaultCompartment Night)

2156. FRUCTOKINASE-RXN (reac_411_Night)
   FRU Night + ATP Night ⇌ FRUCTOSE-6P Night + ADP Night  (defaultCompartment Night)

2157. 2TRANSKETO-RXN (reac_124_Night)
   ERYTHROSE-4P Night + XYLULOSE-5-PHOSPHATE Night ⇌ FRUCTOSE-6P Night + GAP Night  (defaultCompartment Night)

2158. 1TRANSKETO-RXN (reac_55_Night)
   XYLULOSE-5-PHOSPHATE Night + RIBOSE-5P Night ⇌ D-SEDOHEPTULOSE-7-P Night + GAP Night  (defaultCompartment Night)

2159. DXS-RXN (reac_386_Night)
   PYRUVATE Night + GAP Night ⇌ DEOXYXYLULOSE-5P Night + CARBON-DIOXIDE Night  (defaultCompartment Night)

2160. 4.1.1.32-RXN (reac_157_Night)
   OXALACETIC_ACID Night + GTP Night ⇌ GDP Night + PHOSPHO-ENOL-PYRUVATE Night + CARBON-DIOXIDE Night  (defaultCompartment Night)

2161. DAHPSYN-RXN (reac_338_Night)
   WATER Night + PHOSPHO-ENOL-PYRUVATE Night + ERYTHROSE-4P Night ⇌ Pi Night + 3-DEOXY-D-ARABINO-HEPTULOSONATE-7-P Night  (defaultCompartment Night)

2162. ATP-CITRATE-(PRO-S-)-LYASE-RXN (reac_268_Night)
   ADP Night + OXALACETIC_ACID Night + ACETYL-COA Night + Pi Night ⇌ CIT Night + ATP Night + CO-A Night  (defaultCompartment Night)

2163. CITSYN-RXN (reac_308_Night)
   WATER Night + OXALACETIC_ACID Night + ACETYL-COA Night ⇌ CO-A Night + CIT Night  (defaultCompartment Night)

2164. mit Cit tx (mit_Cit_tx_Night)
   CIT Night ⇌ Citrate Night  (defaultCompartment Night)

2165. mit_AconDHatase (mit_AconDHatase_Night)
   Citrate Night ⇌ CisAconitate Night  (defaultCompartment Night)